Vitamin B6 metabolism in Cronobacter sakazakii ES15
Subsystem of Path2Models BMID000000142503, a genome-scale metabolic model of Cronobacter sakazakii ES15. It holds 17 reactions and 8 genes.
The model assigns no subsystems; reactions are grouped by the KEGG pathway of their KEGG reaction, so a group may be only a fragment of its pathway. Arrows are two-way because the pipeline did not curate directions.

- H2O + pyridoxamine 5'-phosphate(1-) + dioxygen ⇌ NH4(+) + pyridoxal 5'-phosphate + hydrogen peroxide in the intracellular. Pyridoxamine-5'-phosphate:oxygen oxidoreductase (deaminating) (EC 1.4.3.5), encoded by ES15_2149. KEGG R00277.
- H2O + dioxygen + pyridoxaminium(1+) ⇌ NH4(+) + hydrogen peroxide + pyridoxal in the intracellular. Pyridoxamine:oxygen oxidoreductase (deaminating) (EC 1.4.3.5), encoded by ES15_2149. KEGG R01710.
- H(+) + pyridoxal 5'-phosphate + ADP ⇌ ATP + pyridoxal in the intracellular. ATP:pyridoxal 5'-phosphotransferase (EC 2.7.1.35), encoded by ES15_2147. KEGG R00174.
- dioxygen + pyridoxine ⇌ hydrogen peroxide + pyridoxal in the intracellular. Pyridoxine:oxygen oxidoreductase (deaminating) (EC 1.1.3.12, 1.4.3.5), encoded by ES15_2149. KEGG R01711.
- H(+) + pyridoxal + NADPH ⇌ pyridoxine + NADP(+) in the intracellular. Pyridoxine:NADP+ 4-oxidoreductase (EC 1.1.1.65), encoded by ES15_2149. KEGG R01708.
- H(+) + pyridoxine 5'-phosphate(2-) + ADP ⇌ ATP + pyridoxine in the intracellular. ATP:pyridoxine 5'-phosphotransferase (EC 2.7.1.-, 2.7.1.35), encoded by ES15_2147. KEGG R01909.
- H2O + pyridoxine 5'-phosphate(2-) ⇌ pyridoxine + phosphate in the intracellular. pyridoxine-5'-phosphate phosphohydrolase (EC 3.1.3.74), encoded by ES15_2147. KEGG R01911.
- pyridoxal + phosphate ⇌ pyridoxal 5'-phosphate + H2O in the intracellular. pyridoxal-5'-phosphate phosphohydrolase (EC 3.1.3.74), encoded by ES15_2147. KEGG R00173.
- dioxygen + pyridoxine 5'-phosphate(2-) ⇌ pyridoxal 5'-phosphate + hydrogen peroxide in the intracellular. Pyridoxine 5-phosphate:oxygen oxidoreductase (EC 1.4.3.5), encoded by ES15_2149. KEGG R00278.
- H(+) + pyridoxamine 5'-phosphate(1-) + ADP ⇌ ATP + pyridoxaminium(1+) in the intracellular. ATP:pyridoxal 5'-phosphotransferase (EC 2.7.1.35), encoded by ES15_2147. KEGG R02493.
- H2O + pyridoxamine 5'-phosphate(1-) ⇌ pyridoxaminium(1+) + phosphate in the intracellular. pyridoxamine-5'-phosphate phosphohydrolase (EC 3.1.3.74), encoded by ES15_2147. KEGG R02494.
- H(+) + 2 H2O + pyridoxine 5'-phosphate(2-) + phosphate ⇌ 3-ammonio-2-oxopropyl phosphate(1-) + 1-deoxy-D-xylulose 5-phosphate(2-) in the intracellular. pyridoxine 5'-phosphate synthase (EC 2.6.99.2), encoded by ES15_0968. KEGG R05838.
- H2O + 4-(phosphonooxy)-L-threonine ⇌ 4-hydroxy-L-threonine + phosphate in the intracellular. O-Phospho-4-hydroxy-L-threonine phospho-lyase (adding water) (EC 4.2.3.1), encoded by ES15_3311. KEGG R05086.
- 2 H(+) + NADH(2-) + (2S)-2-amino-3-oxo-4-(phosphonatooxy)butanoate ⇌ 4-(phosphonooxy)-L-threonine + NAD(+) in the intracellular. NAD-dependent threonine 4-phosphate dehydrogenase (EC 1.1.1.262), encoded by ES15_3268. KEGG R05681.
- H(+) + NADH(2-) + (R)-3-hydroxy-2-oxo-4-(phosphonatoooxy)butanoate ⇌ 4-O-phosphonato-D-erythronate(3-) + NAD(+) in the intracellular. 4-phospho-D-erythronate:NAD+ 2-oxidoreductase (EC 1.1.1.290), encoded by ES15_1152. KEGG R04210.
- H2O + D-erythrose 4-phosphate(2-) + NAD(+) ⇌ 2 H(+) + NADH(2-) + 4-O-phosphonato-D-erythronate(3-) in the intracellular. D-erythrose 4-phosphate:NAD+ oxidoreductase (EC 1.2.1.72), encoded by ES15_0682. KEGG R01825.
- 2-oxoglutarate + 4-(phosphonooxy)-L-threonine ⇌ (R)-3-hydroxy-2-oxo-4-(phosphonatoooxy)butanoate + L-glutamate in the intracellular. O-Phospho-4-hydroxy-L-threonine:2-oxoglutarate aminotransferase (EC 2.6.1.52), encoded by ES15_2533. KEGG R05085.